bin_4_operams (gzampieri/coco_paper): Valine, leucine and isoleucine degradation
Organism: an organism or community that the file does not name
3 reactions and 1 gene.
The model file names no subsystems; reactions are grouped by the subsystem or pathway that their identifiers have in BiGG, VMH, KEGG or MetaCyc, so a group may be only a fragment of its pathway.

1. 2-oxoisovalerate dehydrogenase (acylating; 4-methyl-2-oxopentaoate) (OIVD1r), EC 1.2.1.25
   4-Methyl-2-oxopentanoate + Coenzyme A + Nicotinamide adenine dinucleotide → CO2 + Nicotinamide adenine dinucleotide - reduced + Isovaleryl-CoA  (cytosol)
   Genes: bin_4_operams__18_5

2. 2-oxoisovalerate dehydrogenase (acylating; 3-methyl-2-oxobutanoate) (OIVD2), EC 1.2.1.25
   3-Methyl-2-oxobutanoate + Coenzyme A + Nicotinamide adenine dinucleotide → CO2 + Nicotinamide adenine dinucleotide - reduced + Isobutyryl-CoA  (cytosol)
   Genes: bin_4_operams__18_5

3. 2-oxoisovalerate dehydrogenase (acylating; 3-methyl-2-oxopentanoate) (OIVD3), EC 1.2.1.25
   (S)-3-Methyl-2-oxopentanoate + Coenzyme A + Nicotinamide adenine dinucleotide → CO2 + Nicotinamide adenine dinucleotide - reduced + 2-Methylbutanoyl-CoA  (cytosol)
   Genes: bin_4_operams__18_5